# Metabolic pathways - Pantoea dispersa (part 6 of 7)
KEGG pathway pdip01100
Organism: Pantoea dispersa (Prokaryotes > Bacteria > Enterobacteria > Pantoea)
Derived from the reference map by orthology, which does not show that the pathway is active here.
Only part of this genome's gene assignments is listed here.

Further reactions
  Tetrahydrofolate <=> 5,10-Methenyltetrahydrofolate. 5'-Phosphoribosylglycinamide + 5,10-Methenyltetrahydrofolate + H2O <=> 5'-Phosphoribosyl-N-formylglycinamide + Tetrahydrofolate (R04326, EC 2.1.2.2). Catalysed by phosphoribosylglycinamide formyltransferase 1: purN.
  Folate <=> Tetrahydrofolate. Tetrahydrofolate + 2 NADP+ <=> Folate + 2 NADPH + 2 H+ (R00940, EC 1.5.1.3). Catalysed by dihydrofolate reductase: folA.
  Dihydrofolate <=> Folate. Dihydrofolate + NADP+ <=> Folate + NADPH + H+ (R02236, EC 1.5.1.3). Catalysed by dihydrofolate reductase: folA.
  Thiosulfate <=> Sulfite. Thiosulfate + Cyanide ion <=> Sulfite + Thiocyanate (R01931, EC 2.8.1.1). Catalysed by thiosulfate/3-mercaptopyruvate sulfurtransferase: sseA; thiosulfate sulfurtransferase: glpE (KFZ74_01135).
  P1,P4-Bis(5'-adenosyl)tetraphosphate <=> ADP. P1,P4-Bis(5'-adenosyl)tetraphosphate + H2O <=> 2 ADP (R00125, EC 3.6.1.41). Catalysed by bis(5'-nucleosyl)-tetraphosphatase (symmetrical): apaH (KFZ74_16725).
  AMP <=> Adenine. AMP + H2O <=> Adenine + D-Ribose 5-phosphate (R00182, EC 3.2.2.4). Catalysed by AMP nucleosidase: KFZ74_07980; pyrimidine/purine-5'-nucleotide nucleosidase: KFZ74_04395.
  Adenosine <=> Adenine. Adenosine + Orthophosphate <=> Adenine + alpha-D-Ribose 1-phosphate (R01561, EC 2.4.2.1). Catalysed by purine-nucleoside phosphorylase: deoD; purine-nucleoside/S-methyl-5'-thioadenosine phosphorylase / adenosine deaminase: KFZ74_02460; purine/pyrimidine-nucleoside phosphorylase: ppnP.
  AMP <=> Adenine. AMP + Diphosphate <=> Adenine + 5-Phospho-alpha-D-ribose 1-diphosphate (R00190, EC 2.4.2.7). Catalysed by adenine phosphoribosyltransferase: apt (KFZ74_15025).
  ATP <=> AMP. ATP + H2O <=> AMP + Diphosphate (R00087, EC 3.6.1.9). Catalysed by nucleoside triphosphate diphosphatase: mazG.
  dATP <=> dADP. dATP + Pyruvate <=> dADP + Phosphoenolpyruvate (R01138, EC 2.7.1.40). Catalysed by pyruvate kinase: pyk, pykF.
  dADP <=> dAMP. ATP + dAMP <=> ADP + dADP (R01547, EC 2.7.4.3). Catalysed by adenylate kinase: adk.
  dAMP <=> Deoxyadenosine. dAMP + H2O <=> Deoxyadenosine + Orthophosphate (R02088, EC 3.1.3.5, 3.1.3.89). Catalysed by 5'-deoxynucleotidase: yfbR; 5'-nucleotidase / UDP-sugar diphosphatase: KFZ74_14965.
  Deoxyadenosine <=> Deoxyinosine. Deoxyadenosine + H2O <=> Deoxyinosine + Ammonia (R02556, EC 3.5.4.4). Catalysed by adenosine deaminase: add.
  Deoxyadenosine <=> Adenine. Deoxyadenosine + Orthophosphate <=> Adenine + 2-Deoxy-D-ribose 1-phosphate (R02557, EC 2.4.2.1). Catalysed by purine-nucleoside phosphorylase: deoD.
  ATP <=> dATP. ATP + Formate <=> dATP + CO2 + H2O (R11634, EC 1.1.98.6). Catalysed by ribonucleoside-triphosphate reductase (formate): nrdD.
  Dimethyl sulfone <=> Methanesulfonic acid. Dimethyl sulfone + 2 Reduced FMN + 2 Oxygen <=> Methanesulfonic acid + Formaldehyde + 2 FMN + 2 H2O (R10203, EC 1.14.14.35). Catalysed by dimethylsulfone monooxygenase: sfnG (KFZ74_22980).
  Methanesulfonic acid <=> Sulfite. Methanesulfonic acid + Reduced FMN + Oxygen <=> FMN + Sulfite + H2O + Formaldehyde (R10206, EC 1.14.14.34, 1.14.14.5). Catalysed by FMN reductase: ssuE (KFZ74_13045).
  Cob(I)yrinate a,c diamide <=> Adenosyl cobyrinate a,c diamide. Cob(I)yrinate a,c diamide + ATP <=> Adenosyl cobyrinate a,c diamide + Triphosphate (R05220, EC 2.5.1.17). Catalysed by cob(I)alamin adenosyltransferase: cobO.
  1-(5'-Phosphoribosyl)-5-amino-4-imidazolecarboxamide <=> 5-Amino-4-imidazolecarboxyamide. 1-(5'-Phosphoribosyl)-5-amino-4-imidazolecarboxamide + Diphosphate <=> 5-Amino-4-imidazolecarboxyamide + 5-Phospho-alpha-D-ribose 1-diphosphate (R04378, EC 2.4.2.7). Catalysed by adenine phosphoribosyltransferase: apt.
  Hypoxanthine <=> Deoxyinosine. Deoxyinosine + Orthophosphate <=> Hypoxanthine + 2-Deoxy-D-ribose 1-phosphate (R02748, EC 2.4.2.1). Catalysed by purine-nucleoside phosphorylase: deoD.
  IMP <=> Hypoxanthine. IMP + Diphosphate <=> Hypoxanthine + 5-Phospho-alpha-D-ribose 1-diphosphate (R01132, EC 2.4.2.8). Catalysed by hypoxanthine phosphoribosyltransferase: hpt.
  Dimethylallyl diphosphate <=> tRNA containing 6-isopentenyladenosine. Dimethylallyl diphosphate + tRNA adenine <=> Diphosphate + tRNA containing 6-isopentenyladenosine (R01122, EC 2.5.1.75). Catalysed by tRNA dimethylallyltransferase: miaA (KFZ74_01995).
  2-Oxobutanoate <=> Propanoyl-CoA. 2-Oxobutanoate + CoA <=> Propanoyl-CoA + Formate (R06987, EC 2.3.1.54). Catalysed by formate C-acetyltransferase: pflB.
  alpha-D-Glucose <=> D-Fructose (R00878, EC 5.3.1.5). Catalysed by xylose isomerase: xylA (KFZ74_00330).
  D-Fructose <=> D-Fructose 6-phosphate. ATP + D-Fructose <=> ADP + D-Fructose 6-phosphate (R00760, EC 2.7.1.4). Catalysed by fructokinase: mak (KFZ74_15485), KFZ74_21485.
  D-Fructose 1-phosphate <=> Glycerone phosphate. D-Fructose 1-phosphate <=> Glycerone phosphate + D-Glyceraldehyde (R02568, EC 4.1.2.13). Catalysed by fructose-bisphosphate aldolase, class I: fbaB.
  D-Fructose 1-phosphate <=> D-Fructose 1,6-bisphosphate. ATP + D-Fructose 1-phosphate <=> ADP + D-Fructose 1,6-bisphosphate (R13203, EC 2.7.1.56). Catalysed by 1-phosphofructokinase: fruK (KFZ74_07115).
  D-Mannose <=> D-Mannose 6-phosphate. Protein N(pi)-phospho-L-histidine + D-Mannose <=> Protein histidine + D-Mannose 6-phosphate (R02630, EC 2.7.1.191). Catalysed by mannose PTS system EIIAB component: manX (KFZ74_09530); mannose PTS system EIID component: KFZ74_09520.
  alpha-D-Glucose <=> beta-D-Glucose (R01602, EC 5.1.3.3). Catalysed by aldose 1-epimerase: galM.
  beta-D-Glucose <=> beta-D-Glucose 6-phosphate. ATP + beta-D-Glucose <=> ADP + beta-D-Glucose 6-phosphate (R01600, EC 2.7.1.2). Catalysed by glucokinase: glk.
  alpha-D-Glucose 6-phosphate <=> alpha-D-Glucose. Protein N(pi)-phospho-L-histidine + D-Glucose <=> Protein histidine + alpha-D-Glucose 6-phosphate (R02738, EC 2.7.1.199). Catalysed by sugar PTS system EIIA component: crr (KFZ74_05775); glucose PTS system EIICB or EIICBA component: ptsG (KFZ74_12345).
  CTP <=> CMP. CTP + H2O <=> CMP + Diphosphate (R00515, EC 3.6.1.9, 3.6.1.-). Catalysed by nucleoside triphosphate diphosphatase: mazG; nucleoside triphosphate pyrophosphatase: maf (KFZ74_01860).
  CMP <=> Cytosine. CMP + H2O <=> Cytosine + D-Ribose 5-phosphate (R00510, EC 3.2.2.10). Catalysed by pyrimidine/purine-5'-nucleotide nucleosidase: KFZ74_04395.
  CMP <=> Cytidine. CMP + H2O <=> Cytidine + Orthophosphate (R00511, EC 3.1.3.5, 3.1.3.-). Catalysed by pyrimidine 5'-nucleotidase: yjjG (KFZ74_03365); 5'-nucleotidase / UDP-sugar diphosphatase: KFZ74_14965.
  Cytidine <=> Uridine. Cytidine + H2O <=> Uridine + Ammonia (R01878, EC 3.5.4.5). Catalysed by cytidine deaminase: cdd (KFZ74_07220).
  Uridine <=> Uracil. Uridine + H2O <=> Uracil + D-Ribose (R01080, EC 3.2.2.8). Catalysed by ribosylpyrimidine nucleosidase: rihB (KFZ74_10520).
  Cytidine <=> Cytosine. Cytidine + H2O <=> Cytosine + D-Ribose (R02137, EC 3.2.2.8). Catalysed by ribosylpyrimidine nucleosidase: rihB.
  Cytidine <=> Cytosine. Cytidine + Orthophosphate <=> Cytosine + alpha-D-Ribose 1-phosphate (R02296, EC 2.4.2.2). Catalysed by purine/pyrimidine-nucleoside phosphorylase: ppnP.
  CMP <=> Cytidine. ATP + Cytidine <=> ADP + CMP (R00513, EC 2.7.1.48). Catalysed by uridine kinase: udk (KFZ74_07405).
  CMP <=> Cytidine. UTP + Cytidine <=> UDP + CMP (R00516). Catalysed by uridine kinase: udk.
  CMP <=> Cytidine. GTP + Cytidine <=> GDP + CMP (R00517, EC 2.7.1.48). Catalysed by uridine kinase: udk.
  CMP <=> Cytidine. dATP + Cytidine <=> dADP + CMP (R01548). Catalysed by uridine kinase: udk.
  CMP <=> Cytidine. dGTP + Cytidine <=> dGDP + CMP (R02091). Catalysed by uridine kinase: udk.
  CMP <=> Cytidine. dCTP + Cytidine <=> dCDP + CMP (R02371). Catalysed by uridine kinase: udk.
  CMP <=> Cytidine. dUTP + Cytidine <=> dUDP + CMP (R02372). Catalysed by uridine kinase: udk.
  CDP <=> CMP. ATP + CMP <=> ADP + CDP (R00512, EC 2.7.4.25). Catalysed by CMP/dCMP kinase: cmk (KFZ74_13180).
  dUDP <=> dUMP. ATP + dUMP <=> ADP + dUDP (R02098, EC 2.7.4.9). Catalysed by dTMP kinase: KFZ74_12360.
  dUTP <=> UTP. UTP + Formate <=> dUTP + CO2 + H2O (R11635, EC 1.1.98.6). Catalysed by ribonucleoside-triphosphate reductase (formate): nrdD.
  CTP <=> dCTP. CTP + Formate <=> dCTP + CO2 + H2O (R11636, EC 1.1.98.6). Catalysed by ribonucleoside-triphosphate reductase (formate): nrdD.
  L-Serine <=> D-Serine (R00589, EC 5.1.1.10). Catalysed by amino-acid racemase: KFZ74_20420.
  D-Glycerate <=> 2-Hydroxy-3-oxopropanoate. D-Glycerate + NAD+ <=> 2-Hydroxy-3-oxopropanoate + NADH + H+ (R01745, EC 1.1.1.60). Catalysed by 2-hydroxy-3-oxopropionate reductase: garR (KFZ74_04450).
  D-Glycerate <=> 2-Hydroxy-3-oxopropanoate. D-Glycerate + NADP+ <=> 2-Hydroxy-3-oxopropanoate + NADPH + H+ (R01747, EC 1.1.1.60). Catalysed by 2-hydroxy-3-oxopropionate reductase: garR.
  Chitobiose <=> N-Acetyl-D-glucosamine. Chitobiose + H2O <=> 2 N-Acetyl-D-glucosamine (R00022, EC 3.2.1.52). Catalysed by beta-N-acetylhexosaminidase: nagZ (KFZ74_12320).
  Uroporphyrinogen I <=> Coproporphyrinogen I. Uroporphyrinogen I <=> Coproporphyrinogen I + 4 CO2 (R04972, EC 4.1.1.37). Catalysed by uroporphyrinogen decarboxylase: hemE.
  Heme <=> Heme O. Heme + H2O + trans,trans-Farnesyl diphosphate <=> Heme O + Diphosphate (R07411, EC 2.5.1.141). Catalysed by heme o synthase: cyoE (KFZ74_15250).
  Hydroxyproline <=> L-1-Pyrroline-3-hydroxy-5-carboxylate. Hydroxyproline + NAD+ <=> L-1-Pyrroline-3-hydroxy-5-carboxylate + NADH + H+ (R03291, EC 1.5.1.2). Catalysed by pyrroline-5-carboxylate reductase: proC.
  Hydroxyproline <=> L-1-Pyrroline-3-hydroxy-5-carboxylate. Hydroxyproline + NADP+ <=> L-1-Pyrroline-3-hydroxy-5-carboxylate + NADPH + H+ (R03293, EC 1.5.1.2). Catalysed by pyrroline-5-carboxylate reductase: proC.
  alpha-D-Ribose 1-phosphate <=> D-Ribose 5-phosphate (R01057, EC 5.4.2.2, 5.4.2.7). Catalysed by phosphoglucomutase: pgm; phosphopentomutase: deoB (KFZ74_16995).
  UMP <=> UTP. UTP + H2O <=> UMP + Diphosphate (R00662, EC 3.6.1.9, 3.6.1.-). Catalysed by nucleoside triphosphate diphosphatase: mazG; nucleoside triphosphate pyrophosphatase: maf.
  UMP <=> Uridine. UMP + H2O <=> Uridine + Orthophosphate (R00963, EC 3.1.3.5, 3.1.3.-). Catalysed by pyrimidine 5'-nucleotidase: yjjG; 5'-nucleotidase / UDP-sugar diphosphatase: KFZ74_14965.
  UMP <=> Uracil. UMP + Diphosphate <=> Uracil + 5-Phospho-alpha-D-ribose 1-diphosphate (R00966, EC 2.4.2.9). Catalysed by uracil phosphoribosyltransferase: upp (KFZ74_05465).
  UMP <=> Uridine. UTP + Uridine <=> UDP + UMP (R00967). Catalysed by uridine kinase: udk.
  UMP <=> Uridine. GTP + Uridine <=> GDP + UMP (R00968, EC 2.7.1.48). Catalysed by uridine kinase: udk.
  UMP <=> Uridine. ITP + Uridine <=> IDP + UMP (R00970). Catalysed by uridine kinase: udk.
  UMP <=> Uridine. dGTP + Uridine <=> dGDP + UMP (R01880). Catalysed by uridine kinase: udk.
  UMP <=> Uridine. dTTP + Uridine <=> dTDP + UMP (R02097). Catalysed by uridine kinase: udk.
  UMP <=> Uridine. dCTP + Uridine <=> dCDP + UMP (R02327). Catalysed by uridine kinase: udk.
  UMP <=> Uridine. dUTP + Uridine <=> dUDP + UMP (R02332). Catalysed by uridine kinase: udk.
  UMP <=> Uracil. UMP + H2O <=> Uracil + D-Ribose 5-phosphate (R12955, EC 3.2.2.10). Catalysed by pyrimidine/purine-5'-nucleotide nucleosidase: KFZ74_04395.
  Riboflavin <=> FMN. FMN + H2O <=> Riboflavin + Orthophosphate (R00548, EC 3.1.3.102). Catalysed by FMN hydrolase / 5-amino-6-(5-phospho-D-ribitylamino)uracil phosphatase: yigB.
  Thiamin diphosphate <=> Thiamin monophosphate. Thiamin diphosphate + H2O <=> Thiamin monophosphate + Orthophosphate (R00615, EC 3.6.1.-). Catalysed by ribosome biogenesis GTPase / thiamine phosphate phosphatase: rsgA.
  Thiamin diphosphate <=> Thiamin triphosphate. Thiamin diphosphate + ADP <=> Thiamin triphosphate + AMP (R11319, EC 2.7.4.3). Catalysed by adenylate kinase: adk.
  Menaquinone <=> Menaquinol. Menaquinone + H+ + NADH <=> Menaquinol + NAD+ (R02964, EC 1.6.5.2). Catalysed by NAD(P)H dehydrogenase (quinone): wrbA (KFZ74_12870).
  2-Polyprenyl-6-methoxyphenol <=> 2-Polyprenyl-6-methoxy-1,4-benzoquinone. 2-Polyprenyl-6-methoxyphenol + Oxygen <=> 2-Polyprenyl-6-methoxy-1,4-benzoquinone + H2O (R08773, EC 1.14.13.-). Catalysed by 2-octaprenyl-6-methoxyphenol hydroxylase: ubiH.
  2-Polyprenyl-6-methoxy-1,4-benzoquinone <=> 2-Polyprenyl-3-methyl-6-methoxy-1,4-benzoquinone. 2-Polyprenyl-6-methoxy-1,4-benzoquinone + S-Adenosyl-L-methionine <=> 2-Polyprenyl-3-methyl-6-methoxy-1,4-benzoquinone + S-Adenosyl-L-homocysteine (R08774). Catalysed by demethylmenaquinone methyltransferase / 2-methoxy-6-polyprenyl-1,4-benzoquinol methylase: ubiE.
  2-Polyprenyl-3-methyl-6-methoxy-1,4-benzoquinone <=> 2-Polyprenyl-3-methyl-5-hydroxy-6-methoxy-1,4-benzoquinone. 2-Polyprenyl-3-methyl-6-methoxy-1,4-benzoquinone + Reduced acceptor + Oxygen <=> 2-Polyprenyl-3-methyl-5-hydroxy-6-methoxy-1,4-benzoquinone + Acceptor + H2O (R08775, EC 1.14.13.-). Catalysed by 3-demethoxyubiquinol 3-hydroxylase: ubiF.
  Links Ubiquinol and Ubiquinone. 2 Ubiquinol + Oxygen + 8 H+ <=> 2 Ubiquinone + 2 H2O + 8 H+ (R11335, EC 7.1.1.3). Catalysed by cytochrome o ubiquinol oxidase subunit II: cyoA (KFZ74_15230); cytochrome o ubiquinol oxidase subunit I: cyoB (KFZ74_15235).
  L-Homocysteine <=> L-Methionine. S-Methyl-L-methionine + L-Homocysteine <=> 2 L-Methionine (R11063, EC 2.1.1.10). Catalysed by homocysteine S-methyltransferase: mmuM (KFZ74_04905).
  meso-2,6-Diaminoheptanedioate <=> UDP-N-acetylmuramoyl-L-alanyl-gamma-D-glutamyl-meso-2,6-diaminopimelate. ATP + UDP-N-acetylmuramoyl-L-alanyl-D-glutamate + meso-2,6-Diaminoheptanedioate <=> ADP + Orthophosphate + UDP-N-acetylmuramoyl-L-alanyl-gamma-D-glutamyl-meso-2,6-diaminopimelate (R02788, EC 6.3.2.13). Catalysed by UDP-N-acetylmuramoyl-L-alanyl-D-glutamate--2,6-diaminopimelate ligase: murE (KFZ74_16585).
  UDP-N-acetylmuramoyl-L-alanyl-gamma-D-glutamyl-meso-2,6-diaminopimelate <=> UDP-N-acetylmuramoyl-L-alanyl-D-glutamyl-6-carboxy-L-lysyl-D-alanyl-D-alanine. ATP + UDP-N-acetylmuramoyl-L-alanyl-gamma-D-glutamyl-meso-2,6-diaminopimelate + D-Alanyl-D-alanine <=> ADP + Orthophosphate + UDP-N-acetylmuramoyl-L-alanyl-D-glutamyl-6-carboxy-L-lysyl-D-alanyl-D-alanine (R04617, EC 6.3.2.10). Catalysed by UDP-N-acetylmuramoyl-tripeptide--D-alanyl-D-alanine ligase: murF (KFZ74_16580).
  UDP-N-acetylmuramoyl-L-alanyl-D-glutamyl-6-carboxy-L-lysyl-D-alanyl-D-alanine <=> Undecaprenyl-diphospho-N-acetylmuramoyl-L-alanyl-D-glutamyl-meso-2,6-diaminopimeloyl-D-alanyl-D-alanine. UDP-N-acetylmuramoyl-L-alanyl-D-glutamyl-6-carboxy-L-lysyl-D-alanyl-D-alanine + di-trans,poly-cis-Undecaprenyl phosphate <=> UMP + Undecaprenyl-diphospho-N-acetylmuramoyl-L-alanyl-D-glutamyl-meso-2,6-diaminopimeloyl-D-alanyl-D-alanine (R05630, EC 2.7.8.13). Catalysed by phospho-N-acetylmuramoyl-pentapeptide-transferase: mraY (KFZ74_16575).
  Undecaprenyl-diphospho-N-acetylmuramoyl-L-alanyl-D-glutamyl-meso-2,6-diaminopimeloyl-D-alanyl-D-alanine <=> Undecaprenyl-diphospho-N-acetylmuramoyl-(N-acetylglucosamine)-L-alanyl-D-glutamyl-meso-2,6-diaminopimeloyl-D-alanyl-D-alanine. Undecaprenyl-diphospho-N-acetylmuramoyl-L-alanyl-D-glutamyl-meso-2,6-diaminopimeloyl-D-alanyl-D-alanine + UDP-N-acetyl-alpha-D-glucosamine <=> Undecaprenyl-diphospho-N-acetylmuramoyl-(N-acetylglucosamine)-L-alanyl-D-glutamyl-meso-2,6-diaminopimeloyl-D-alanyl-D-alanine + UDP (R05032, EC 2.4.1.227). Catalysed by UDP-N-acetylglucosamine--N-acetylmuramyl-(pentapeptide) pyrophosphoryl-undecaprenol N-acetylglucosamine transferase: murG (KFZ74_16560).
  UDP-glucose <=> D-Glucose 1-phosphate. UDP-glucose + H2O <=> UMP + D-Glucose 1-phosphate (R00287, EC 3.6.1.9). Catalysed by nucleoside triphosphate diphosphatase: mazG.
  Sucrose <=> D-Glucose + D-Fructose. Sucrose + H2O <=> D-Fructose + D-Glucose (R00801, EC 3.2.1.20). Catalysed by alpha-glucosidase: KFZ74_08765.
  alpha,alpha-Trehalose <=> D-Glucose. alpha,alpha-Trehalose + H2O <=> 2 D-Glucose (R00010, EC 3.2.1.28). Catalysed by alpha,alpha-trehalase: treA (KFZ74_12090), treF (KFZ74_16835).
  alpha,alpha'-Trehalose 6-phosphate <=> D-Glucose. H2O + alpha,alpha'-Trehalose 6-phosphate <=> D-Glucose + D-Glucose 6-phosphate (R00837, EC 3.2.1.93). Catalysed by trehalose-6-phosphate hydrolase: treC (KFZ74_00735).
  alpha,alpha'-Trehalose 6-phosphate <=> alpha,alpha-Trehalose. alpha,alpha'-Trehalose 6-phosphate + H2O <=> alpha,alpha-Trehalose + Orthophosphate (R02778, EC 3.1.3.12). Catalysed by trehalose 6-phosphate phosphatase: otsB (KFZ74_11805).
  UDP-glucose <=> Cellulose. UDP-glucose + Cellulose <=> UDP + Cellulose (R02889, EC 2.4.1.12). Catalysed by cellulose synthase (UDP-forming): bcsA (KFZ74_19000), bcsA (KFZ74_19045).
  Cellobiose <=> D-Glucose. Cellobiose + H2O <=> 2 D-Glucose (R00306, EC 3.2.1.21). Catalysed by beta-glucosidase: bglX.
  Cellodextrin <=> Cellobiose. Cellodextrin + (n-2) H2O <=> (n-2) D-Glucose + Cellobiose (R02887, EC 3.2.1.21). Catalysed by beta-glucosidase: bglX.
  beta-D-Glucoside <=> D-Glucose. beta-D-Glucoside + H2O <=> D-Glucose + ROH (R03527, EC 3.2.1.21). Catalysed by beta-glucosidase: bglX.
  D-Glucarate <=> 5-Dehydro-4-deoxy-D-glucarate. D-Glucarate <=> 5-Dehydro-4-deoxy-D-glucarate + H2O (R02752, EC 4.2.1.40). Catalysed by glucarate dehydratase: gudD (KFZ74_04440).
  5-Dehydro-4-deoxy-D-glucarate <=> 2-Hydroxy-3-oxopropanoate. 5-Dehydro-4-deoxy-D-glucarate <=> Pyruvate + 2-Hydroxy-3-oxopropanoate (R02754, EC 4.1.2.20). Catalysed by 2-dehydro-3-deoxyglucarate aldolase: garL.
  D-Glucarate <=> 2-Dehydro-3-deoxy-D-glucarate. D-Glucarate <=> 2-Dehydro-3-deoxy-D-glucarate + H2O (R08056, EC 4.2.1.40). Catalysed by glucarate dehydratase: gudD.
  L-Xylulose <=> L-Xylulose 1-phosphate. ATP + L-Xylulose <=> ADP + L-Xylulose 1-phosphate (R01902, EC 2.7.1.5). Catalysed by rhamnulokinase: rhaB (KFZ74_10745).
  L-Xylulose 1-phosphate <=> Glycolaldehyde. L-Xylulose 1-phosphate <=> Glycerone phosphate + Glycolaldehyde (R01785, EC 4.1.2.19). Catalysed by rhamnulose-1-phosphate aldolase: rhaD (KFZ74_10735).
  L-Arabinose <=> L-Ribulose (R01761, EC 5.3.1.4). Catalysed by L-arabinose isomerase: araA (KFZ74_11240).
  O-Succinyl-L-homoserine <=> 2-Oxobutanoate. O-Succinyl-L-homoserine + H2O <=> 2-Oxobutanoate + Succinate + Ammonia (R00999, EC 2.5.1.48). Catalysed by cystathionine gamma-synthase: metB.
  O-Succinyl-L-homoserine <=> L-Homocysteine. O-Succinyl-L-homoserine + Hydrogen sulfide <=> L-Homocysteine + Succinate (R01288, EC 2.5.1.48). Catalysed by cystathionine gamma-synthase: metB.
  3-Hydroxyanthranilate <=> Cinnavalininate. 2 3-Hydroxyanthranilate + 4 Oxygen <=> Cinnavalininate + 2 Superoxide + 2 Hydrogen peroxide + 2 H+ (R02670, EC 1.11.1.21). Catalysed by catalase-peroxidase: katG.
  Nicotinate D-ribonucleotide <=> Nicotinate. Nicotinate D-ribonucleotide + Diphosphate + ADP + Orthophosphate <=> Nicotinate + 5-Phospho-alpha-D-ribose 1-diphosphate + ATP + H2O + H+ (R01724, EC 6.3.4.21). Catalysed by nicotinate phosphoribosyltransferase: pncB (KFZ74_13075).
  Nicotinate <=> Nicotinamide. Nicotinamide + H2O <=> Nicotinate + Ammonia (R01268, EC 3.5.1.19). Catalysed by nicotinamidase/pyrazinamidase: pncA (KFZ74_09730).
  Nicotinate D-ribonucleotide <=> Deamino-NAD+. Deamino-NAD+ + H2O <=> AMP + Nicotinate D-ribonucleotide (R03004, EC 3.6.1.22, 3.6.1.9). Catalysed by NAD+ diphosphatase: nudC (KFZ74_18455); nucleoside triphosphate diphosphatase: mazG.
  Nicotinate D-ribonucleotide <=> Nicotinate D-ribonucleoside. Nicotinate D-ribonucleotide + H2O <=> Nicotinate D-ribonucleoside + Orthophosphate (R03346, EC 3.1.3.5). Catalysed by 5'-nucleotidase / UDP-sugar diphosphatase: KFZ74_14965.
  Nicotinate D-ribonucleoside <=> Nicotinate. Nicotinate D-ribonucleoside + Orthophosphate <=> Nicotinate + alpha-D-Ribose 1-phosphate + H+ (R02295, EC 2.4.2.1). Catalysed by purine-nucleoside phosphorylase: deoD.
  NAD+ <=> NADP+. ATP + NAD+ <=> ADP + NADP+ (R00104, EC 2.7.1.23). Catalysed by NAD+ kinase: nadK (KFZ74_05040).
  NAD+ <=> NADP+. NADPH + NAD+ <=> NADP+ + NADH (R00112, EC 1.6.1.1). Catalysed by NAD(P) transhydrogenase: sthA (KFZ74_00545).
  NAD+ <=> Nicotinamide. NAD+ + Histone N6-acetyl-L-lysine + H2O <=> Nicotinamide + Histone-L-lysine + O-Acetyl-ADP-ribose + H+ (R10633, EC 2.3.1.286). Catalysed by NAD-dependent protein deacetylase/lipoamidase: cobB (KFZ74_12265).
  NAD+ <=> Nicotinamide. NAD+ + Protein N6-acetyl-L-lysine + H2O <=> Nicotinamide + Protein lysine + O-Acetyl-ADP-ribose + H+ (R10634, EC 2.3.1.286). Catalysed by NAD-dependent protein deacetylase/lipoamidase: cobB.
  NAD+ <=> NADP+. NADPH + NAD+ + H+ <=> NADP+ + NADH + H+ (R13176, EC 7.1.1.1). Catalysed by proton-translocating NAD(P)+ transhydrogenase subunit alpha: pntA (KFZ74_10870); proton-translocating NAD(P)+ transhydrogenase subunit beta: pntB (KFZ74_10865).
  dGDP <=> dGTP. dGTP + Pyruvate <=> dGDP + Phosphoenolpyruvate (R01858, EC 2.7.1.40). Catalysed by pyruvate kinase: pyk, pykF.
  dGDP <=> dGMP. ATP + dGMP <=> ADP + dGDP (R02090, EC 2.7.4.8). Catalysed by guanylate kinase: gmk.
  dCDP <=> dCMP. ATP + dCMP <=> ADP + dCDP (R01665, EC 2.7.4.25). Catalysed by CMP/dCMP kinase: cmk.
  L-Alanine <=> D-Alanine (R00401, EC 5.1.1.1). Catalysed by alanine racemase: dadX (KFZ74_09665).
  Formate <=> CO2. Formate + NAD+ <=> H+ + CO2 + NADH (R00519, EC 1.17.1.9). Catalysed by formate dehydrogenase major subunit: fdnG (KFZ74_00390), fdhF (KFZ74_20970); formate dehydrogenase iron-sulfur subunit: fdxH (KFZ74_00385); formate dehydrogenase subunit gamma: fdoI (KFZ74_00380).
  Formate <=> Oxalate. Oxalate <=> Formate + CO2 (R00522, EC 4.1.1.2). Catalysed by oxalate decarboxylase: KFZ74_22365.
  L-Arginine <=> D-Arginine (R00567, EC 5.1.1.10). Catalysed by amino-acid racemase: KFZ74_20420.
  Indole <=> L-Tryptophan. L-Serine + Indole <=> L-Tryptophan + H2O (R00674, EC 4.2.1.20). Catalysed by tryptophan synthase alpha chain: trpA.
  Pyridoxamine phosphate <=> Pyridoxamine. ATP + Pyridoxamine <=> ADP + Pyridoxamine phosphate (R02493, EC 2.7.1.35). Catalysed by pyridoxine kinase: pdxY.
  D-Gluconic acid <=> 6-Phospho-D-gluconate. ATP + D-Gluconic acid <=> ADP + 6-Phospho-D-gluconate (R01737, EC 2.7.1.12). Catalysed by gluconokinase: gntK (KFZ74_18150).
  Thiamine <=> Thiamin monophosphate. ATP + Thiamine <=> ADP + Thiamin monophosphate (R02134, EC 2.7.1.89). Catalysed by thiamine kinase: thiK (KFZ74_12325).
  Thymine <=> Thymidine. Thymidine + Orthophosphate <=> Thymine + 2-Deoxy-D-ribose 1-phosphate (R01570, EC 2.4.2.2, 2.4.2.4). Catalysed by thymidine phosphorylase: deoA (KFZ74_17000); purine/pyrimidine-nucleoside phosphorylase: ppnP.
  Thymidine <=> dTMP. ATP + Thymidine <=> ADP + dTMP (R01567, EC 2.7.1.21). Catalysed by thymidine kinase: tdk (KFZ74_09840).
  dTTP <=> dTMP. dTTP + H2O <=> dTMP + Diphosphate (R11323, EC 3.6.1.9, 3.6.1.-). Catalysed by nucleoside triphosphate diphosphatase: mazG; nucleoside triphosphate pyrophosphatase: maf.
  dTMP <=> Thymine. dTMP + H2O <=> Thymine + 2-Deoxy-D-ribose 1-phosphate (R12956, EC 3.2.2.10). Catalysed by pyrimidine/purine-5'-nucleotide nucleosidase: KFZ74_04395.
  Thymidine <=> dTMP. dTMP + H2O <=> Thymidine + Orthophosphate (R01569, EC 3.1.3.5, 3.1.3.89, 3.1.3.-). Catalysed by 5'-deoxynucleotidase: yfbR; pyrimidine 5'-nucleotidase: yjjG; 5'-nucleotidase / UDP-sugar diphosphatase: KFZ74_14965.
  7,8-Diaminononanoate <=> 8-Amino-7-(carboxyamino)nonanoate. 7,8-Diaminononanoate + CO2 <=> 8-Amino-7-(carboxyamino)nonanoate (R12933, EC 6.3.3.3). Catalysed by dethiobiotin synthetase: bioD.
  3-Hydroxypimeloyl-CoA <=> 3-Oxopimeloyl-CoA. 3-Hydroxypimeloyl-CoA + NAD+ <=> 3-Oxopimeloyl-CoA + NADH + H+ (R05305, EC 1.1.1.35). Catalysed by 3-hydroxyacyl-CoA dehydrogenase / enoyl-CoA hydratase / 3-hydroxybutyryl-CoA epimerase: fadJ; 3-hydroxyacyl-CoA dehydrogenase / enoyl-CoA hydratase / 3-hydroxybutyryl-CoA epimerase / enoyl-CoA isomerase: fadB.
  3-Oxopimeloyl-CoA <=> Glutaryl-CoA. 3-Oxopimeloyl-CoA + CoA <=> Glutaryl-CoA + Acetyl-CoA (R05586, EC 2.3.1.16). Catalysed by acetyl-CoA acyltransferase: fadI, fadA.
  Biotin <=> Biotinyl-5'-AMP. ATP + Biotin <=> Diphosphate + Biotinyl-5'-AMP (R01074, EC 6.3.4.15). Catalysed by BirA family transcriptional regulator, biotin operon repressor / biotin---[acetyl-CoA-carboxylase] ligase: birA (KFZ74_18555).
  Biotinyl-5'-AMP <=> Holo-[carboxylase]. Biotinyl-5'-AMP + Apo-[carboxylase] <=> AMP + Holo-[carboxylase] (R05145, EC 6.3.4.15). Catalysed by BirA family transcriptional regulator, biotin operon repressor / biotin---[acetyl-CoA-carboxylase] ligase: birA.
  (S)-Allantoin <=> (R)(-)-Allantoin (R03925, EC 5.1.99.3). Catalysed by allantoin racemase: hpxA (KFZ74_15950).
  Allantoate <=> (S)-Ureidoglycine. Allantoate + H2O <=> (S)-Ureidoglycine + Ammonia + CO2 (R02423, EC 3.5.3.9). Catalysed by allantoate deiminase: hpxK (KFZ74_15890).
  Urea-1-carboxylate <=> CO2. Urea-1-carboxylate + H2O <=> 2 CO2 + 2 Ammonia (R00005, EC 3.5.1.54). Catalysed by allophanate hydrolase: atzF (KFZ74_03690).
  Maltose <=> D-Glucose. Maltose + H2O <=> 2 D-Glucose (R00028, EC 3.2.1.20). Catalysed by alpha-glucosidase: KFZ74_08765.
  Maltose <=> D-Glucose. Amylose + n D-Glucose <=> n Maltose (R05196, EC 2.4.1.25). Catalysed by 4-alpha-glucanotransferase: malQ.
  Tetrahydrobiopterin <=> 7,8-Dihydrobiopterin. Tetrahydrobiopterin + NADP+ <=> 7,8-Dihydrobiopterin + NADPH + H+ (R11765, EC 1.5.1.3). Catalysed by dihydrofolate reductase: folA.
  O-Acetyl-L-serine <=> S-Sulfo-L-cysteine. O-Acetyl-L-serine + Thiosulfate <=> S-Sulfo-L-cysteine + Acetate (R03132, EC 2.5.1.144). Catalysed by S-sulfo-L-cysteine synthase (O-acetyl-L-serine-dependent): cysM (KFZ74_05760).
  Naringenin <=> Naringenin 7-O-beta-D-glucoside. Naringenin 7-O-beta-D-glucoside + H2O <=> Naringenin + beta-D-Glucose (R13081, EC 3.2.1.21). Catalysed by beta-glucosidase: bglX.
  (S)-4-Hydroxymandelonitrile <=> Dhurrin. Dhurrin + H2O <=> (S)-4-Hydroxymandelonitrile + beta-D-Glucose (R10035, EC 3.2.1.21). Catalysed by beta-glucosidase: bglX.
  Reduced FMN <=> FMN. Reduced FMN + NADP+ <=> FMN + NADPH + H+ (R05706, EC 1.5.1.38). Catalysed by FMN reductase: ssuE.
  S-Formylglutathione <=> Formate. S-Formylglutathione + H2O <=> Formate + Glutathione (R00527, EC 3.1.2.12). Catalysed by S-formylglutathione hydrolase: fghA (KFZ74_07160).
  Molybdoenzyme molybdenum cofactor <=> Guanylyl molybdenum cofactor. Molybdoenzyme molybdenum cofactor + GTP <=> Guanylyl molybdenum cofactor + Diphosphate (R11581, EC 2.7.7.77). Catalysed by molybdenum cofactor guanylyltransferase: mobA (KFZ74_19865).
  Ureidoacrylate <=> Aminoacrylate. Ureidoacrylate + H2O <=> Aminoacrylate + Carbamate (R09980, EC 3.5.1.110). Catalysed by ureidoacrylate peracid hydrolase: rutB.
  5-Oxoproline <=> L-Glutamate. ATP + 5-Oxoproline + 2 H2O <=> ADP + Orthophosphate + L-Glutamate (R00251, EC 3.5.2.9). Catalysed by 5-oxoprolinase (ATP-hydrolysing) subunit A: pxpA (KFZ74_14210); 5-oxoprolinase (ATP-hydrolysing) subunit B: pxpB (KFZ74_14220).
  Propanoate <=> Propanoyl-CoA. ATP + Propanoate + CoA <=> AMP + Diphosphate + Propanoyl-CoA (R00925, EC 6.2.1.1). Catalysed by acetyl-CoA synthetase: acs.
  Propanoate <=> Propanoyl phosphate. ATP + Propanoate <=> ADP + Propanoyl phosphate (R01353, EC 2.7.2.1). Catalysed by acetate kinase: ackA.
  D-Tagatose 6-phosphate <=> D-Tagatose 1,6-bisphosphate. D-Tagatose 6-phosphate + ATP <=> D-Tagatose 1,6-bisphosphate + ADP (R03236, EC 2.7.1.11). Catalysed by 6-phosphofructokinase 1: pfkA.
  D-Tagatose 6-phosphate <=> D-Tagatose 1,6-bisphosphate. CTP + D-Tagatose 6-phosphate <=> CDP + D-Tagatose 1,6-bisphosphate (R03237, EC 2.7.1.11). Catalysed by 6-phosphofructokinase 1: pfkA.
  D-Tagatose 6-phosphate <=> D-Tagatose 1,6-bisphosphate. UTP + D-Tagatose 6-phosphate <=> UDP + D-Tagatose 1,6-bisphosphate (R03238, EC 2.7.1.11). Catalysed by 6-phosphofructokinase 1: pfkA.
  D-Tagatose 6-phosphate <=> D-Tagatose 1,6-bisphosphate. ITP + D-Tagatose 6-phosphate <=> IDP + D-Tagatose 1,6-bisphosphate (R03239, EC 2.7.1.11). Catalysed by 6-phosphofructokinase 1: pfkA.
  Putrescine <=> N-Acetylputrescine. Acetyl-CoA + Putrescine <=> CoA + N-Acetylputrescine (R01154, EC 2.3.1.57). Catalysed by diamine N-acetyltransferase: speG (KFZ74_04915).
  3,4-Dihydroxymandelaldehyde <=> 3,4-Dihydroxyphenylethyleneglycol. 3,4-Dihydroxyphenylethyleneglycol + NAD+ <=> 3,4-Dihydroxymandelaldehyde + NADH + H+ (R04880, EC 1.1.1.1). Catalysed by acetaldehyde dehydrogenase / alcohol dehydrogenase: adhE; alcohol dehydrogenase, propanol-preferring: adhP.
  Creatinine <=> Creatine. Creatinine + H2O <=> Creatine (R01884, EC 3.5.2.10). Catalysed by creatinine amidohydrolase: KFZ74_07765.
  L-Glutamate 5-semialdehyde <=> L-Glutamate. L-Glutamate 5-semialdehyde + NAD+ + H2O <=> L-Glutamate + NADH + H+ (R00245, EC 1.2.1.88). Catalysed by RHH-type transcriptional regulator, proline utilization regulon repressor / proline dehydrogenase / delta 1-pyrroline-5-carboxylate dehydrogenase: putA.
  3'-Phosphoadenylyl sulfate <=> Adenylyl sulfate. 3'-Phosphoadenylyl sulfate + H2O <=> Adenylyl sulfate + Orthophosphate (R00508, EC 3.1.3.7). Catalysed by 3'(2'), 5'-bisphosphate nucleotidase: cysQ (KFZ74_02105).
